Pathway: Pentose and glucuronate interconversions - Sulfurospirillum diekertiae ACSTCE
KEGG pathway sult00040
Organism: Sulfurospirillum diekertiae ACSTCE (Prokaryotes > Bacteria > Campylobacterota > Sulfurospirillum)
Projected from a reference pathway through KEGG orthologs, so not all of it need apply to this organism.
Only part of this genome's gene assignments is listed here.
Class: Metabolism > Carbohydrate metabolism

[Reactions]
- D-Glucose 1-phosphate => UDP-glucose. UTP + D-Glucose 1-phosphate <=> Diphosphate + UDP-glucose (R00289, EC 2.7.7.9). Catalysed by UTP--glucose-1-phosphate uridylyltransferase: galU (FA592_07455).
- D-Ribulose 5-phosphate <=> D-Xylulose 5-phosphate (R01529, EC 5.1.3.1). Catalysed by ribulose-phosphate 3-epimerase: rpe (FA592_02460).
